Folate biosynthesis in Neomicrococcus aestuarii
Subsystem of 556325.0 (lanl/friendlyNets), a genome-scale metabolic model of Neomicrococcus aestuarii. It holds 12 reactions and 12 genes.
The model file names no subsystems; reactions are grouped by the subsystem or pathway that their identifiers have in BiGG, VMH, KEGG or MetaCyc, so a group may be only a fragment of its pathway.

reaction | equation | compartment | EC | gene rule | PMID
ATP:2-amino-4-hydroxy-6-hydroxymethyl-7,8-dihydropteridine 6'-pyrophosphotransferase | 6-hydroxymethyl dihydropterin + ATP → AMP + H+ + 2-Amino-4-hydroxy-6-hydroxymethyl-7-8-dihydropteridinediphosphate | cytosol | 2.7.6.3 | WP_071894400.1 | -
2-amino-4-hydroxy-6-hydroxymethyl-7,8-dihydropteridine-diphosphate:4-aminobenzoate 2-amino-4-hydroxydihydropteridine-6-methenyltransferase | ABEE + 2-Amino-4-hydroxy-6-hydroxymethyl-7-8-dihydropteridinediphosphate → PPi + H+ + Dihydropteroate | cytosol | 2.5.1.15 | WP_071894400.1 or WP_000259031.1 or WP_071894401.1 | -
2-amino-4-hydroxy-6-hydroxymethyl-7,8-dihydropteridine:4-aminobenzoate 2-amino-4-hydroxydihydropteridine-6-methenyltransferase | ABEE + 6-hydroxymethyl dihydropterin ⇌ H2O + Dihydropteroate | cytosol | 2.5.1.15 | WP_071894400.1 or WP_000259031.1 or WP_071894401.1 | -
7,8-dihydropteroate:L-glutamate ligase (ADP-forming) | ATP + L-Glutamate + Dihydropteroate → ADP + Phosphate + H+ + Dihydrofolate | cytosol | 6.3.2.12, 6.3.2.17 | WP_071893479.1 and WP_071893479.1 | -
chorismate:L-glutamine aminotransferase | L-Glutamine + Chorismate ⇌ L-Glutamate + ADC | cytosol | 2.6.1.85 | WP_071894819.1 or WP_071895290.1 | -
Tetrahydrofolate:L-glutamate gamma-ligase (ADP-forming) | ATP + L-Glutamate + Tetrahydrofolate → THF-L-glutamate + ADP + Phosphate + H+ | cytosol | 6.3.2.17 | WP_071893479.1 | -
4-amino-4-deoxychorismate pyruvate-lyase | ADC → Pyruvate + H+ + ABEE | cytosol | 4.1.3.38 | WP_071894818.1 | -
GTP 8,9-hydrolase | H2O + GTP → Formamidopyrimidine nucleoside triphosphate | cytosol | 3.5.4.16 | WP_071895277.1 | -
formamidopyrimidine nucleoside triphosphate amidohydrolase | Formamidopyrimidine nucleoside triphosphate + H2O ⇌ 2,5-Diaminopyrimidine nucleoside triphosphate + Formate + H+ | cytosol | 3.5.4.16 | WP_071895277.1 | -
2,5-Diaminopyrimidine nucleoside triphosphate mutase | 2,5-Diaminopyrimidine nucleoside triphosphate ⇌ 2,5-Diamino-6-(5'-triphosphoryl-3',4'-trihydroxy-2'-oxopentyl)- amino-4-oxopyrimidine | cytosol | 3.5.4.16 | WP_071895277.1 | -
2-Amino-4-hydroxy-6-(erythro-1,2,3-trihydroxypropyl) dihydropteridine triphosphate hydrolase | 2,5-Diamino-6-(5'-triphosphoryl-3',4'-trihydroxy-2'-oxopentyl)- amino-4-oxopyrimidine → 7,8-Dihydroneopterin 3'-triphosphate + H2O | cytosol | 3.5.4.16 | WP_084636920.1 or WP_071895277.1 | -
2-Amino-4-hydroxy-6-(erythro-1,2,3-trihydroxypropyl) dihydropteridine triphosphate phosphohydrolase (alkaline optimum) | 3 H2O + 7,8-Dihydroneopterin 3'-triphosphate → Dihydroneopterin + 3 Phosphate + 3 H+ | cytosol | 3.1.3.1 | WP_071894784.1 or WP_071894409.1 or WP_071895243.1 | -

Genes: WP_071894400.1, WP_000259031.1, WP_071894401.1, WP_084636920.1, WP_071895277.1, WP_071894784.1, WP_071894409.1, WP_071895243.1, WP_071894818.1, WP_071894819.1, WP_071895290.1, WP_071893479.1